Arginine and proline metabolism in an organism or community that the file does not name
Subsystem of PnecC-FNE-F8 (celawson87/reverseEcology), a genome-scale metabolic model of an organism or community that the file does not name. It holds 15 reactions and 13 genes.
The model file names no subsystems; reactions are grouped by the subsystem or pathway that their identifiers have in BiGG, VMH, KEGG or MetaCyc, so a group may be only a fragment of its pathway.

1. L-Arginine carboxy-lyase, EC 4.1.1.19
   L-Arginine + H+ -> CO2 + Agmatine  (cytosol)
   Genes: PnecC-FNE-F8_CDS_3645

2. L-Proline:NAD+ 5-oxidoreductase, EC 1.5.1.2
   NAD + L-Proline <-> NADH + H+ + 1-Pyrroline-5-carboxylate  (cytosol)
   Genes: PnecC-FNE-F8_CDS_4622

3. L-Proline:NADP+ 5-oxidoreductase, EC 1.5.1.2
   NADP + L-Proline <-> NADPH + H+ + 1-Pyrroline-5-carboxylate  (cytosol)
   Genes: PnecC-FNE-F8_CDS_4622

4. N2-Acetyl-L-ornithine:2-oxoglutarate aminotransferase, EC 2.6.1.11
   2-Oxoglutarate + N-Acetylornithine <-> L-Glutamate + 2-Acetamido-5-oxopentanoate  (cytosol)
   Genes: PnecC-FNE-F8_CDS_4564

5. ATP:L-glutamate 5-phosphotransferase, EC 2.7.2.11
   ATP + L-Glutamate + H+ <-> ADP + L-Glutamyl 5-phosphate  (cytosol)
   Genes: PnecC-FNE-F8_CDS_3016

6. L-Glutamate-5-semialdehyde:NADP+ 5-oxidoreductase (phosphorylationg), EC 1.2.1.41
   NADPH + L-Glutamyl 5-phosphate -> NADP + Phosphate + L-Glutamate5-semialdehyde  (cytosol)
   Genes: PnecC-FNE-F8_CDS_2817

7. Acetyl-CoA:L-glutamate N-acetyltransferase, EC 2.3.1.1
   Acetyl-CoA + L-Glutamate -> CoA + H+ + N-Acetyl-L-glutamate  (cytosol)
   Genes: PnecC-FNE-F8_CDS_3033 or PnecC-FNE-F8_CDS_2519

8. N2-Acetyl-L-ornithine:L-glutamate N-acetyltransferase, EC 2.3.1.35
   L-Glutamate + N-Acetylornithine <-> Ornithine + N-Acetyl-L-glutamate  (cytosol)
   Genes: PnecC-FNE-F8_CDS_3033

9. L-Ornithine carboxy-lyase, EC 4.1.1.17
   Ornithine + H+ -> CO2 + Putrescine  (cytosol)
   Genes: PnecC-FNE-F8_CDS_3645

10. Carbamoyl-phosphate:L-ornithine carbamoyltransferase, EC 2.1.3.3
   Ornithine + Carbamoylphosphate -> Phosphate + 2 H+ + Citrulline  (cytosol)
   Genes: PnecC-FNE-F8_CDS_4591

11. ATP:N-acetyl-L-glutamate 5-phosphotransferase, EC 2.7.2.8
   ATP + H+ + N-Acetyl-L-glutamate <-> ADP + n-acetylglutamyl-phosphate  (cytosol)
   Genes: PnecC-FNE-F8_CDS_4235

12. N-Acetyl-L-glutamate-5-semialdehyde:NADP+ 5-oxidoreductase, EC 1.2.1.38
   NADPH + n-acetylglutamyl-phosphate -> NADP + Phosphate + 2-Acetamido-5-oxopentanoate  (cytosol)
   Genes: PnecC-FNE-F8_CDS_4078

13. Urea-1-carboxylate amidohydrolase, EC 3.5.1.54
   H2O + 3 H+ + Allophanate -> 2 CO2 + 2 NH3  (cytosol)
   Genes: unknown gene and PnecC-FNE-F8_CDS_3495

14. 4-Aminobutyraldehyde:NAD+ oxidoreductase, EC 1.2.1.3
   H2O + NADP + 4-Aminobutanal -> NADPH + 2 H+ + GABA  (cytosol)
   Genes: PnecC-FNE-F8_CDS_3035 or PnecC-FNE-F8_CDS_3667

15. 4-aminobutanal:NAD+ 1-oxidoreductase, EC 1.2.1.-, 1.2.1.19, 1.2.1.3
   H2O + NAD + 4-Aminobutanal -> NADH + 2 H+ + GABA  (cytosol)
   Genes: PnecC-FNE-F8_CDS_3035 or PnecC-FNE-F8_CDS_3667